Degradation of aromatic compounds - Bacillus sp. WP8
KEGG pathway bacw01220
Organism: Bacillus sp. WP8 (Prokaryotes > Bacteria > Bacilli > Bacillus)
Genes are placed on KEGG's reference pathway by orthology. The organism may not use every step.
Class: Pathway map

Reactions:
  Catechol => 2-Hydroxymuconate semialdehyde. Catechol + Oxygen <=> 2-Hydroxymuconate semialdehyde (R00816, EC 1.13.11.2). Catalysed by catechol 2,3-dioxygenase: QR42_17685.
  2-Hydroxymuconate <=> gamma-Oxalocrotonate (R03966, EC 5.3.2.6). Catalysed by 4-oxalocrotonate tautomerase: QR42_16980.
  4-Methylcatechol => 2-Hydroxy-5-methyl-cis,cis-muconic semialdehyde. 4-Methylcatechol + Oxygen <=> 2-Hydroxy-5-methyl-cis,cis-muconic semialdehyde (R05295, EC 1.13.11.2). Catalysed by catechol 2,3-dioxygenase: QR42_17685.
  2-Hydroxy-5-methyl-cis,cis-muconate <=> 2-Oxo-5-methyl-cis-muconate (R05389, EC 5.3.2.6). Catalysed by 4-oxalocrotonate tautomerase: QR42_16980.
  4-Methylbenzyl alcohol => p-Tolualdehyde. 4-Methylbenzyl alcohol + NAD+ <=> p-Tolualdehyde + NADH + H+ (R05282, EC 1.1.1.90). Catalysed by aryl-alcohol dehydrogenase: QR42_05935.
  2-Methylbenzyl alcohol => 2-Methylbenzaldehyde. 2-Methylbenzyl alcohol + NAD+ <=> 2-Methylbenzaldehyde + NADH + H+ (R05348, EC 1.1.1.90). Catalysed by aryl-alcohol dehydrogenase: QR42_05935.
  3-Methylbenzyl alcohol => 3-Methylbenzaldehyde. 3-Methylbenzyl alcohol + NAD+ <=> 3-Methylbenzaldehyde + NADH + H+ (R05347, EC 1.1.1.90). Catalysed by aryl-alcohol dehydrogenase: QR42_05935.
  Benzyl alcohol => Benzaldehyde. Benzyl alcohol + NAD+ <=> Benzaldehyde + NADH + H+ (R01763, EC 1.1.1.90). Catalysed by aryl-alcohol dehydrogenase: QR42_05935.
  2-Carboxy-2,5-dihydro-5-oxofuran-2-acetate => 2-Oxo-2,3-dihydrofuran-5-acetate. 2-Carboxy-2,5-dihydro-5-oxofuran-2-acetate <=> 2-Oxo-2,3-dihydrofuran-5-acetate + CO2 (R03470, EC 4.1.1.44). Catalysed by 4-carboxymuconolactone decarboxylase: QR42_03095.
  2,3-Dihydroxytoluene => 2-Hydroxy-6-keto-2,4-heptadienoate. 2,3-Dihydroxytoluene + Oxygen <=> 2-Hydroxy-6-keto-2,4-heptadienoate (R04089, EC 1.13.11.2). Catalysed by catechol 2,3-dioxygenase: QR42_17685.
  3-Vinylcatechol => 2-Hydroxy-6-oxoocta-2,4,7-trienoate. 3-Vinylcatechol + Oxygen <=> 2-Hydroxy-6-oxoocta-2,4,7-trienoate (R05404, EC 1.13.11.2). Catalysed by catechol 2,3-dioxygenase: QR42_17685.
  1-Hydroxymethylnaphthalene => 1-Naphthaldehyde. 1-Hydroxymethylnaphthalene + NAD+ <=> 1-Naphthaldehyde + NADH + H+ (R06917, EC 1.1.1.1). Catalysed by S-(hydroxymethyl)glutathione dehydrogenase / alcohol dehydrogenase: QR42_01475; alcohol dehydrogenase, propanol-preferring: QR42_02330.
  (2-Naphthyl)methanol => 2-Naphthaldehyde. (2-Naphthyl)methanol + NAD+ <=> 2-Naphthaldehyde + NADH + H+ (R06927, EC 1.1.1.1). Catalysed by S-(hydroxymethyl)glutathione dehydrogenase / alcohol dehydrogenase: QR42_01475; alcohol dehydrogenase, propanol-preferring: QR42_02330.
